One subsystem of Path2Models BMID000000141581, a genome-scale metabolic model of Methanothermobacter thermautotrophicus (strain ATCC 29096 / DSM 1053 / JCM 10044 / NBRC 100330 / Delta H): 58 reactions and 61 genes.
The model assigns no subsystems; reactions are grouped by the KEGG pathway of their KEGG reaction, so a group may be only a fragment of its pathway. Arrows are two-way because the pipeline did not curate directions.

1. ATP:D-ribose-5-phosphate diphosphotransferase, EC 2.7.6.1
   H(+) + AMP + 5-phosphoribosyl diphosphate ⇌ ATP + D-ribose 5-phosphate  (intracellular)
   Genes: MTH_RS03680 [MTH784]
   KEGG R01049

2. D-Ribose 1,5-phosphomutase, EC 5.4.2.2, 5.4.2.7
   alpha-D-ribose 1-phosphate(2-) ⇌ D-ribose 5-phosphate  (intracellular)
   Genes: glmM [MTH1584]
   KEGG R01057

3. 5-phosphoribosylamine:diphosphate phospho-alpha-D-ribosyltransferase (glutamate-amidating), EC 2.4.2.14
   H2O + L-glutamine zwitterion + 5-phosphoribosyl diphosphate ⇌ diphosphate(3-) + 5-phosphonato-D-ribosylaminium(1-) + L-glutamate  (intracellular)
   Genes: purF [MTH646]
   KEGG R01072

4. Xanthosine-5'-phosphate:L-glutamine amido-ligase (AMP-forming), EC 6.3.4.1, 6.3.5.2
   H2O + 5'-xanthylate(2-) + ATP + L-glutamine zwitterion ⇌ 2 H(+) + diphosphate(3-) + GMP(3-) + AMP + L-glutamate  (intracellular)
   Genes: MTH_RS03320 [MTH709] or guaA [MTH710]
   KEGG R01231

5. 5'-Phosphoribosylformylglycinamide:L-glutamine amido-ligase (ADP-forming), EC 6.3.5.3
   H2O + ATP + L-glutamine zwitterion + N(2)-formyl-N(1)-(5-phospho-D-ribosyl)glycinamide(2-) ⇌ H(+) + 2-(Formamido)-N1-(5-prime-phosphoribosyl)acetamidine + ADP + L-glutamate + phosphate  (intracellular)
   Genes: purL [MTH1374] or purQ [MTH168] or purS [MTH169]
   KEGG R04463

6. 2-(Formamido)-N1-(5-phosphoribosyl)acetamidine cyclo-ligase (ADP-forming), EC 6.3.3.1
   H(+) + ATP + 2-(Formamido)-N1-(5-prime-phosphoribosyl)acetamidine ⇌ H(+) + 5-amino-1-(5-phosphonato-D-ribosyl)imidazol-3-ium + ADP + phosphate  (intracellular)
   Genes: purM [MTH1204]
   KEGG R04208

7. Xanthosine-5'-phosphate:ammonia ligase (AMP-forming), EC 6.3.4.1, 6.3.5.2
   2 H(+) + diphosphate(3-) + GMP(3-) + AMP ⇌ NH4(+) + 5'-xanthylate(2-) + ATP  (intracellular)
   Genes: MTH_RS03320 [MTH709] or guaA [MTH710]
   KEGG R01230

8. Adenine aminohydrolase, EC 3.5.4.2
   H(+) + adenine + H2O ⇌ NH4(+) + hypoxanthine  (intracellular)
   Genes: ade [MTH866]
   KEGG R01244

9. IMP:NAD+ oxidoreductase, EC 1.1.1.205
   H(+) + NADH(2-) + 5'-xanthylate(2-) ⇌ IMP(2-) + H2O + NAD(+)  (intracellular)
   Genes: MTH_RS06120 [MTH1282] or guaB [MTH142]
   KEGG R01130

10. IMP 1,2-hydrolase (decyclizing), EC 2.1.2.3, 3.5.4.10
   IMP(2-) + H2O ⇌ 5-formamido-1-(5-phospho-D-ribosyl)imidazole-4-carboxamide(2-)  (intracellular)
   Genes: purO [MTH1020]
   KEGG R01127

11. 5-formaminoimidazole-4-carboxamide-1-beta-D-ribofuranosyl 5'-monophosphate synthetase, EC 6.3.4.-
   ATP + 5-amino-1-(5-phospho-D-ribosyl)imidazole-4-carboxamide(2-) + formate ⇌ 5-formamido-1-(5-phospho-D-ribosyl)imidazole-4-carboxamide(2-) + ADP + phosphate  (intracellular)
   Genes: MTH_RS05715 [MTH1201]
   KEGG R06975

12. 10-Formyltetrahydrofolate:5'-phosphoribosyl-5-amino-4-imidazolecarboxamide formyltransferase, EC 2.1.2.3
   10-formyltetrahydrofolate(2-) + 5-amino-1-(5-phospho-D-ribosyl)imidazole-4-carboxamide(2-) ⇌ 5-formamido-1-(5-phospho-D-ribosyl)imidazole-4-carboxamide(2-) + (6S)-5,6,7,8-tetrahydrofolate  (intracellular)
   Genes: MTH_RS05715 [MTH1201]
   KEGG R04560

13. IMP:L-aspartate ligase (GDP-forming), EC 6.3.4.4
   H(+) + IMP(2-) + L-aspartate(1-) + GTP ⇌ 2 H(+) + GDP(2-) + N(6)-(1,2-dicarboxylatoethyl)-AMP(4-) + phosphate  (intracellular)
   Genes: MTH_RS02860 [MTH615]
   KEGG R01135

14. N6-(1,2-dicarboxyethyl)AMP AMP-lyase (fumarate-forming), EC 4.3.2.2
   AMP + fumarate(2-) ⇌ N(6)-(1,2-dicarboxylatoethyl)-AMP(4-)  (intracellular)
   Genes: purB [MTH1537]
   KEGG R01083

15. 2'-Deoxyguanosine 5'-diphosphate:oxidized-thioredoxin 2'-oxidoreductase, EC 1.17.4.1
   thioredoxin + GDP(2-) ⇌ thioredoxin disulfide + H2O + dGDP  (intracellular)
   Genes: MTH_RS03035 [MTH652]
   KEGG R02019

16. ATP:dGDP phosphotransferase, EC 2.7.4.6
   H(+) + ATP + dGDP ⇌ dGTP(3-) + ADP  (intracellular)
   Genes: ndk [MTH258]
   KEGG R01857

17. 2'-Deoxyguanosine 5'-triphosphate:oxydized-thioredoxin 2'-oxidoreductase, EC 1.17.4.2
   thioredoxin + GTP ⇌ thioredoxin disulfide + H2O + dGTP(3-)  (intracellular)
   Genes: nrdD [MTH1539]
   KEGG R02020

18. Deoxyguanosine 5'-triphosphate:DNA deoxynucleotidyltransferase (DNA-directed), EC 2.7.7.7
   diphosphate(3-) + DNA ⇌ dGTP(3-) + DNA  (intracellular)
   Genes: polB1 [MTH1208] or MTH_RS06725 [MTH1405] or polC [MTH1536] or polB2 [MTH208] or priL [MTH586]
   KEGG R00376

19. 2'-Deoxyguanosine 5'-triphosphate diphosphohydrolase, EC 3.5.4.25, 3.6.1.-, 3.6.1.19, 3.6.1.23, 3.6.1.55, 3.6.1.56
   H2O + dGTP(3-) ⇌ H(+) + diphosphate(3-) + dGMP(2-)  (intracellular)
   Genes: MTH_RS06810 [MTH1424]
   KEGG R01855

20. 2'-Deoxyguanosine 5'-monophosphate phosphohydrolase, EC 3.1.3.2, 3.1.3.31, 3.1.3.5, 3.1.3.6, 3.6.1.11
   H2O + dGMP(2-) ⇌ 2'-deoxyguanosine + phosphate  (intracellular)
   Genes: surE [MTH1435]
   KEGG R01968

21. ATP:deoxyguanosine 5'-phosphotransferase, EC 2.7.1.113, 2.7.1.74
   H(+) + dGMP(2-) + ADP ⇌ ATP + 2'-deoxyguanosine  (intracellular)
   Genes: surE [MTH1435]
   KEGG R01967

22. ATP diphosphate-lyase (cyclizing; 3',5'-cyclic-AMP-forming), EC 4.6.1.1
   ATP ⇌ diphosphate(3-) + 3',5'-cyclic AMP(1-)  (intracellular)
   Genes: cyaB [MTH1629]
   KEGG R00089

23. ATP:polynucleotide adenylyltransferase, EC 2.7.7.19, 2.7.7.48, 2.7.7.6
   ATP + A 3'-phosphopolynucleotide ⇌ diphosphate(3-) + A 3'-phosphopolynucleotide  (intracellular)
   Genes: MTH_RS04965 [MTH1048] or MTH_RS04970 [MTH1049] or rpoB [MTH1050] or rpoA1 [MTH1051] or rpoA2 [MTH1052] or MTH_RS06285 [MTH1317] or MTH_RS06320 [MTH1324] or rpoE [MTH264] or spt4 [MTH265] or MTH297 or MTH298 or MTH_RS01375 [MTH299] or MTH_RS00185 [MTH37] or MTH_RS00205 [MTH40] or MTH_RS00210 [MTH42] or MTH680a or MTH_RS06270 [MTH1314]
   KEGG R00435

24. GTP:RNA guanylyltransferase (DNA-directed), EC 2.7.7.48, 2.7.7.6
   A 3'-phosphopolynucleotide + GTP ⇌ diphosphate(3-) + A 3'-phosphopolynucleotide  (intracellular)
   Genes: MTH_RS04965 [MTH1048] or MTH_RS04970 [MTH1049] or rpoB [MTH1050] or rpoA1 [MTH1051] or rpoA2 [MTH1052] or MTH_RS06285 [MTH1317] or MTH_RS06320 [MTH1324] or rpoE [MTH264] or spt4 [MTH265] or MTH297 or MTH298 or MTH_RS01375 [MTH299] or MTH_RS00185 [MTH37] or MTH_RS00205 [MTH40] or MTH_RS00210 [MTH42] or MTH680a or MTH_RS06270 [MTH1314]
   KEGG R00441

25. Deoxyadenosine 5'-triphosphate:DNA deoxynucleotidyltransferase (DNA-directed), EC 2.7.7.7
   diphosphate(3-) + DNA ⇌ dATP + DNA  (intracellular)
   Genes: polB1 [MTH1208] or MTH_RS06725 [MTH1405] or polC [MTH1536] or polB2 [MTH208] or priL [MTH586]
   KEGG R00375

26. 2'-Deoxyadenosine 5'-triphosphate:oxydized-thioredoxin 2'-oxidoreductase, EC 1.17.4.2
   thioredoxin + ATP ⇌ thioredoxin disulfide + H2O + dATP  (intracellular)
   Genes: nrdD [MTH1539]
   KEGG R02014

27. ATP:dADP phosphotransferase, EC 2.7.4.6
   ATP + dADP ⇌ dATP + ADP  (intracellular)
   Genes: ndk [MTH258]
   KEGG R01137

28. dATP:pyruvate 2-O-phosphotransferase, EC 2.7.1.40
   pyruvate + dATP ⇌ H(+) + dADP + phosphoenolpyruvate  (intracellular)
   Genes: ndk [MTH258]
   KEGG R01138

29. 2'-Deoxyadenosine 5'-diphosphate:oxidized-thioredoxin 2'-oxidoreductase, EC 1.17.4.1
   thioredoxin + ADP ⇌ thioredoxin disulfide + H2O + dADP  (intracellular)
   Genes: MTH_RS03035 [MTH652]
   KEGG R02017

30. ATP:dAMP phosphotransferase, EC 2.7.4.11, 2.7.4.3
   dADP + ADP ⇌ ATP + dAMP  (intracellular)
   Genes: MTH_RS07965 [MTH1663] or MTH_RS00135 [MTH27]
   KEGG R01547

31. 2'-Deoxyadenosine 5'-monophosphate phosphohydrolase, EC 3.1.3.5
   H2O + dAMP ⇌ 2'-deoxyadenosine + phosphate  (intracellular)
   Genes: surE [MTH1435]
   KEGG R02088

32. ATP:deoxyadenosine 5'-phosphotransferase, EC 2.7.1.74, 2.7.1.76
   H(+) + dAMP + ADP ⇌ ATP + 2'-deoxyadenosine  (intracellular)
   Genes: surE [MTH1435]
   KEGG R02089

33. ATP:pyruvate 2-O-phosphotransferase, EC 2.7.1.40
   pyruvate + ATP ⇌ H(+) + ADP + phosphoenolpyruvate  (intracellular)
   Genes: ndk [MTH258] or ppsA [MTH1118]
   KEGG R00200

34. GTP:pyruvate 2-O-phosphotransferase, EC 2.7.1.40
   H(+) + pyruvate + GTP ⇌ H(+) + GDP(2-) + phosphoenolpyruvate  (intracellular)
   Genes: ndk [MTH258]
   KEGG R00430

35. ATP:GDP phosphotransferase, EC 2.7.4.6, 2.7.4.8
   H(+) + GTP + ADP ⇌ ATP + GDP(2-)  (intracellular)
   Genes: ndk [MTH258]
   KEGG R00330

36. dGTP:pyruvate 2-O-phosphotransferase, EC 2.7.1.40
   pyruvate + dGTP(3-) ⇌ H(+) + dGDP + phosphoenolpyruvate  (intracellular)
   Genes: ndk [MTH258]
   KEGG R01858

37. AMP:diphosphate phospho-D-ribosyltransferase, EC 2.4.2.7, 2.4.2.8
   adenine + 5-phosphoribosyl diphosphate ⇌ diphosphate(3-) + AMP  (intracellular)
   Genes: hpt [MTH1320]
   KEGG R00190

38. Inosine 5'-triphosphate pyrophosphohydrolase, EC 3.6.1.-, 3.6.1.19, 3.6.1.8
   H2O + ITP(3-) ⇌ H(+) + diphosphate(3-) + IMP(2-)  (intracellular)
   Genes: MTH_RS06810 [MTH1424]
   KEGG R00720

39. Inosine 5'-monophosphate phosphohydrolase, EC 3.1.3.1, 3.1.3.31, 3.1.3.5
   inosine + phosphate ⇌ IMP(2-) + H2O  (intracellular)
   Genes: surE [MTH1435]
   KEGG R01126

40. GTP diphosphohydrolase (diphosphate-forming), EC 3.5.4.25, 3.6.1.19, 3.6.1.55, 3.6.1.8, 3.6.1.9
   H2O + GTP ⇌ H(+) + diphosphate(3-) + GMP(3-)  (intracellular)
   Genes: MTH_RS06810 [MTH1424]
   KEGG R00426

41. Guanosine 5'-monophosphate phosphohydrolase, EC 3.1.3.1, 3.1.3.2, 3.1.3.25, 3.1.3.31, 3.1.3.5, 3.1.3.6, 3.6.1.11
   guanosine + phosphate ⇌ GMP(3-) + H2O  (intracellular)
   Genes: surE [MTH1435]
   KEGG R01227

42. GMP:diphosphate 5-phospho-alpha-D-ribosyltransferase, EC 2.4.2.22, 2.4.2.7, 2.4.2.8
   guanine + 5-phosphoribosyl diphosphate ⇌ diphosphate(3-) + GMP(3-)  (intracellular)
   Genes: hpt [MTH1320]
   KEGG R01229

43. XTP pyrophosphohydrolase, EC 3.6.1.-, 3.6.1.19
   H(+) + diphosphate(3-) + 5'-xanthylate(2-) ⇌ XTP(3-) + H2O  (intracellular)
   Genes: MTH_RS06810 [MTH1424]
   KEGG R02720

44. 2'-Deoxyinosine-5'-triphosphate pyrophosphohydrolase, EC 3.6.1.-, 3.6.1.19
   dITP + H2O ⇌ H(+) + diphosphate(3-) + dIMP  (intracellular)
   Genes: MTH_RS06810 [MTH1424]
   KEGG R03531

45. GTP diphosphate-lyase (cyclizing; 3',5'-cyclic-GMP-forming), EC 4.6.1.1, 4.6.1.2
   diphosphate(3-) + 3',5'-cyclic GMP(1-) ⇌ GTP  (intracellular)
   Genes: cyaB [MTH1629]
   KEGG R00434

46. 1-(5'-Phosphoribosyl)-5-amino-4-imidazolecarboxamide:pyrophosphate phosphoribosyltransferase, EC 2.4.2.7
   5-phosphoribosyl diphosphate + 5-amino-4-imidazolecarboxyamide ⇌ diphosphate(3-) + 5-amino-1-(5-phospho-D-ribosyl)imidazole-4-carboxamide(2-)  (intracellular)
   Genes: hpt [MTH1320]
   KEGG R04378

47. 1-(5'-Phosphoribosyl)-5-amino-4-(N-succinocarboxamide)-imidazole AMP-lyase, EC 4.3.2.2
   (2S)-2-[5-amino-1-(5-O-phosphonato-beta-D-ribosyl)imidazole-4-carboxamido]succinate ⇌ 5-amino-1-(5-phospho-D-ribosyl)imidazole-4-carboxamide(2-) + fumarate(2-)  (intracellular)
   Genes: purB [MTH1537]
   KEGG R04559

48. Xanthosine 5'-phosphate phosphohydrolase, EC 3.1.3.5
   H2O + 5'-xanthylate(2-) ⇌ xanthosine + phosphate  (intracellular)
   Genes: surE [MTH1435]
   KEGG R02719

49. 5-Phospho-D-ribosylamine:glycine ligase (ADP-forming), EC 6.3.4.13
   H(+) + N(1)-(5-phospho-D-ribosyl)glycinamide(1-) + ADP + phosphate ⇌ glycine + ATP + 5-phosphonato-D-ribosylaminium(1-)  (intracellular)
   Genes: purD [MTH1445]
   KEGG R04144

50. 1-(5-Phosphoribosyl)-5-amino-4-carboxyimidazole:L-aspartate ligase (ADP-forming), EC 6.3.2.6
   H(+) + (2S)-2-[5-amino-1-(5-O-phosphonato-beta-D-ribosyl)imidazole-4-carboxamido]succinate + ADP + phosphate ⇌ ATP + L-aspartate(1-) + 5-amino-1-(5-phosphonato-D-ribosyl)imidazole-4-carboxylate  (intracellular)
   Genes: purC [MTH170]
   KEGG R04591

51. 5-carboxyamino-1-(5-phospho-D-ribosyl)imidazole carboxymutase, EC 5.4.99.18
   5-amino-1-(5-phosphonato-D-ribosyl)imidazole-4-carboxylate ⇌ 5-carboxylatoamino-1-(5-O-phosphonato-D-ribosyl)imidazole(3-)  (intracellular)
   Genes: purE [MTH1393]
   KEGG R07405

52. ATP:ADP phosphatransferase, EC 2.4.2.12, 2.7.4.6, 3.6.4.10
   ATP + ADP ⇌ ATP + ADP  (intracellular)
   Genes: ndk [MTH258]
   KEGG R00124

53. ATP:AMP phosphotransferase, EC 2.7.4.3
   AMP + ATP ⇌ 2 ADP  (intracellular)
   Genes: MTH_RS07965 [MTH1663] or MTH_RS00135 [MTH27]
   KEGG R00127

54. ATP:IDP phosphotransferase, EC 2.7.4.6
   H(+) + ATP + IDP ⇌ ITP(3-) + ADP  (intracellular)
   Genes: ndk [MTH258]
   KEGG R00722

55. ATP:dIDP phosphotransferase, EC 2.7.4.6
   dIDP + ATP ⇌ dITP + ADP  (intracellular)
   Genes: ndk [MTH258]
   KEGG R03530

56. ATP phosphohydrolase, EC 3.6.3.6
   H2O + ATP ⇌ H(+) + ADP + phosphate  (intracellular)
   Genes: MTH_RS05065 [MTH1068] or MTH_RS04505 [MTH953] or MTH_RS04510 [MTH954] or MTH_RS04515 [MTH955] or MTH_RS04520 [MTH956] or MTH_RS04525 [MTH957] or MTH_RS04530 [MTH958] or MTH_RS04535 [MTH959] or MTH_RS04540 [MTH960] or ahaH [MTH961]
   KEGG R00086

57. ATP:adenosine 5'-phosphotransferase, EC 2.7.1.20, 2.7.1.74
   H(+) + AMP + ADP ⇌ adenosine + ATP  (intracellular)
   Genes: surE [MTH1435]
   KEGG R00185

58. Adenosine 5'-monophosphate phosphohydrolase, EC 3.1.3.1, 3.1.3.2, 3.1.3.31, 3.1.3.5, 3.1.3.6, 3.6.1.11, 3.6.1.5, 3.6.1.9
   adenosine + phosphate ⇌ AMP + H2O  (intracellular)
   Genes: surE [MTH1435]
   KEGG R00183

Genes: MTH_RS03680, glmM, MTH_RS03035, purF, purD, purM, purB, purC, purO, cyaB, MTH_RS04965, MTH_RS04970, rpoB, rpoA1, rpoA2, MTH_RS06285, MTH_RS06320, rpoE, spt4, MTH297, MTH298, MTH_RS01375, MTH_RS00185, MTH_RS00205, MTH_RS00210, MTH680a, MTH_RS06270, nrdD, polB1, MTH_RS06725, polC, polB2, priL, ndk, MTH_RS07965, MTH_RS00135, MTH_RS02860, surE, hpt, ade, MTH_RS06120, guaB, MTH_RS03320, guaA, purL, purQ, purS, MTH_RS06810, MTH_RS05065, MTH_RS04505, MTH_RS04510, MTH_RS04515, MTH_RS04520, MTH_RS04525, MTH_RS04530, MTH_RS04535, MTH_RS04540, ahaH, MTH_RS05715, purE, ppsA

Subsystem: Purine metabolism